AGORA2 Klebsiella pneumoniae UHKPC45: Flavonoid, isoflavonoid, and polyphenol metabolism
Organism: Klebsiella pneumoniae UHKPC45
24 reactions and 24 genes.
Reactions are grouped by the subsystem they have in other AGORA2 strains.

reaction | equation | compartment | EC | gene rule | PMID
CCLYSMT: S-Adenosyl-L-methionine:cytochrome-c-L-lysine N6-methyltransferase | Protein N6,N6-dimethyl-L-lysine + S-Adenosyl-L-methionine <-> Protein N6,N6,N6-trimethyl-L-lysine + S-Adenosyl-L-homocysteine | cytoplasm | - | Y972_RS20055 | -
CLYSMT: S-Adenosyl-L-methionine:calmodulin-L-lysine N6-methyltransferase | S-Adenosyl-L-methionine + Calmodulin L-lysine <-> S-Adenosyl-L-homocysteine + Calmodulin N6-methyl-L-lysine + proton | cytoplasm | - | Y972_RS20055 | -
MDHHTMT: S-adenosyl-L-methionine:16-methoxy-2,3-dihydro-3-hydroxytabersonine N-methyltransferase | 16-Methoxy-2,3-dihydro-3-hydroxytabersonine + S-Adenosyl-L-methionine <-> S-Adenosyl-L-homocysteine + Deacetoxyvindoline + proton | cytoplasm | - | WP_002888841.1 or Y972_RS08200 | -
SMTHFMT: S-Adenosyl-L-methionine:5,7,4-trihydroxyflavone 4-O-methyltransferase | S-Adenosyl-L-methionine + Apigenin <-> Acacetin + S-Adenosyl-L-homocysteine + proton | cytoplasm | - | WP_002907788.1 or Y972_RS23165 | -
DHMISHL: 2,7-dihydroxy-4-methoxyisoflavanone hydro-lyase | 2,7-Dihydroxy-4-methoxyisoflavanone <-> Formononetin + Water | cytoplasm | - | WP_002894164.1 | -
HCCOAHCLT: hydroxycinnamoyl-CoA:anthocyanidin 3,5-diglucoside 5-O-glucoside-6-O-hydroxycinnamoyltransferase | Caffeoyl-CoA + Pelargonidin 3,5-di-beta-D-glucoside <-> Coenzyme A + proton + Pelargonidin 3-glucoside 5-caffeoylglucoside | cytoplasm | - | Y972_RS12405 | -
HCCOAHCMLT: hydroxycinnamoyl-CoA:anthocyanidin 3,5-diglucoside 5-O-glucoside-6-O-hydroxycinnamoyltransferase | Caffeoyl-CoA + Delphinidin 3,5-diglucoside <-> Coenzyme A + Delphinidin 3-glucoside 5-caffoyl-glucoside + proton | cytoplasm | - | Y972_RS12405 | -
HCCOAHCT: hydroxycinnamoyl-CoA:anthocyanidin 3,5-diglucoside 5-O-glucoside-6-O-hydroxycinnamoyltransferase | 4-coumaroyl-CoA(4-) + Pelargonidin 3,5-di-beta-D-glucoside <-> Pelargonidin 3-O-beta-D-glucoside 5-O-(6-coumaroyl-beta-D-glucoside) + Coenzyme A | cytoplasm | - | Y972_RS12405 | -
HCLCOAHCT: hydroxycinnamoyl-CoA:anthocyanidin 3,5-diglucoside 5-O-glucoside-6-O-hydroxycinnamoyltransferase | 4-coumaroyl-CoA(4-) + Delphinidin 3,5-diglucoside <-> Delphinidin 3-O-beta-D-glucoside 5-O-(6-coumaroyl-beta-D-glucoside) + Coenzyme A | cytoplasm | - | Y972_RS12405 | -
HCMLCOAHCLT: hydroxycinnamoyl-CoA:anthocyanidin 3,5-diglucoside 5-O-glucoside-6-O-hydroxycinnamoyltransferase | Caffeoyl-CoA + Cyanin <-> Cyanidin 3-glucoside 5-caffeoylglucoside + Coenzyme A + proton | cytoplasm | - | Y972_RS12405 | -
HCMLCOAHCT: hydroxycinnamoyl-CoA:anthocyanidin 3,5-diglucoside 5-O-glucoside-6-O-hydroxycinnamoyltransferase | 4-coumaroyl-CoA(4-) + Cyanin <-> Cyanidin 3-O-beta-D-glucoside 5-O-(6-coumaroyl-beta-D-glucoside) + Coenzyme A | cytoplasm | - | Y972_RS12405 | -
HDHGHL: 2-hydroxy-2,3-dihydrogenistein hydro-lyase (genistein-forming) | 2-Hydroxy-2,3-dihydrogenistein <-> Genistein + Water | cytoplasm | - | WP_002894164.1 | -
MCOAMT: Malonyl-CoA:anthranilate N-malonyltransferase | anthranilate + Malonyl-CoA <-> Coenzyme A + N-Malonylanthranilate | cytoplasm | - | WP_002889295.1 or Y972_RS08025 | -
MCOOR: 4-Methylcatechol:oxygen 1,2-oxidoreductase(decyclizing) | 4-Methylcatechol + O2 <-> 3-Methyl-cis,cis-muconate + 2 proton | cytoplasm | - | WP_002906469.1 or Y972_RS23750 | -
MNDLTOR: (R)-mandelate:NAD+ 2-oxidoreductase | Nicotinamide adenine dinucleotide + (R)-Mandelate <-> Benzoylformate + proton + Nicotinamide adenine dinucleotide - reduced | cytoplasm | - | Y972_RS24220 or Y972_RS13935 or WP_002905425.1 or WP_002920570.1 or WP_002913227.1 | -
QRCTNOR: quercetin:oxygen 2,3-oxidoreductase (decyclizing) | O2 + Quercetin <-> 2-Protocatechoylphloroglucinolcarboxylate + carbon monoxide | cytoplasm | - | WP_002920779.1 or WP_002898931.1 | -
RCTRNLOR: (R)-(+)-Citronellal:NAD+ Oxidoreductase | Water + Nicotinamide adenine dinucleotide + (R)-(+)-Citronellal <-> Citronellate + 2 proton + Nicotinamide adenine dinucleotide - reduced | cytoplasm | - | Y972_RS24220 or Y972_RS13935 or WP_002920570.1 or WP_002913227.1 or WP_002905425.1 | -
SCTRNLOR: (S)-(-)-Citronellal:NAD+ Oxidoreductase | Water + Nicotinamide adenine dinucleotide + (S)-3,7-Dimethyloct-6-enal <-> Citronellate + 2 proton + Nicotinamide adenine dinucleotide - reduced | cytoplasm | - | WP_002905425.1 or WP_002913227.1 or WP_002920570.1 or Y972_RS24220 or Y972_RS13935 | -
TCNMTGT: UDPglucose:trans-cinnamate beta-D-glucosyltransferase | trans-Cinnamate + UDPglucose <-> trans-Cinnamoyl beta-D-glucoside + UDP | cytoplasm | - | WP_002883321.1 | -
THIFHL: 2,7,4-trihydroxyisoflavanone hydro-lyase (daidzein-forming) | 2,7,4-Trihydroxyisoflavanone <-> Daidzein + Water | cytoplasm | - | WP_002894164.1 | -
TMCOR: thiomorpholine-3-carboxylate:NADP+ 5,6-oxidoreductase | Nicotinamide adenine dinucleotide phosphate + Thiomorpholine 3-carboxylate <-> 3,4-Dehydrothiomorpholine-3-carboxylate + proton + Nicotinamide adenine dinucleotide phosphate - reduced | cytoplasm | - | WP_002898812.1 or Y972_RS03995 | -
TMRPNCOR: thiomorpholine-3-carboxylate:NAD+ 5,6-oxidoreductase | Nicotinamide adenine dinucleotide + Thiomorpholine 3-carboxylate <-> 3,4-Dehydrothiomorpholine-3-carboxylate + proton + Nicotinamide adenine dinucleotide - reduced | cytoplasm | - | WP_002898812.1 or Y972_RS03995 | -
VXNTHNNI: violaxanthin-neoxanthin isomerase (epoxide-opening) | Violaxanthin <-> Neoxanthin | cytoplasm | - | Y972_RS05140 or Y972_RS08915 or Y972_RS24150 | -
VXTHNNXI: violaxanthin-neoxanthin isomerase (epoxide-opening) | 9-cis-Neoxanthin <-> 9-cis-Violaxanthin | cytoplasm | - | Y972_RS24150 or Y972_RS08915 or Y972_RS05140 | -

Genes: Y972_RS20055, WP_002894164.1, Y972_RS12405, WP_002889295.1, Y972_RS08025, WP_002906469.1, Y972_RS23750, WP_002888841.1, Y972_RS08200, Y972_RS24220, Y972_RS13935, WP_002905425.1, WP_002920570.1, WP_002913227.1, WP_002920779.1, WP_002898931.1, WP_002907788.1, Y972_RS23165, WP_002883321.1, WP_002898812.1, Y972_RS03995, Y972_RS05140, Y972_RS08915, Y972_RS24150